starch degradation in an organism or community that the file does not name
Subsystem of Model Exported from COBRA Toolbox (emilpaulitz/PCM), a genome-scale metabolic model of an organism or community that the file does not name. It holds 6 reactions and 9 genes.

1. amylase (bAMY1_h), EC 3.2.1.1, 3.2.1.2
   H2O, water + Starch, X+5 glucose units -> Maltose + Starch, X+3 glucose units  (chloroplast)
   Genes: (At1g69830 and At2g32290) or (At1g69830 and At3g23920) or (At1g69830 and At4g00490) or (At1g69830 and At4g15210) or (At1g69830 and At4g17090) or (At1g69830 and At5g18670)
   KEGG R06159

2. disproportionating enzyme (DPE12_h), EC 2.4.1.25
   Maltose + Starch, X+1 glucose units -> Glucose + Starch, X+2 glucose units  (chloroplast)
   Genes: LOC120088576
   KEGG R06069

3. disproportionating enzyme (DPE13_h), EC 2.4.1.25
   Maltose + Starch, X+2 glucose units -> Glucose + Starch, X+3 glucose units  (chloroplast)
   Genes: LOC120088576
   KEGG R06069

4. amylase (bAMY2_h), EC 3.2.1.1, 3.2.1.2
   H2O, water + Starch, X+3 glucose units -> Maltose + Starch, X+1 glucose units  (chloroplast)
   Genes: (At1g69830 and At2g32290) or (At1g69830 and At3g23920) or (At1g69830 and At4g00490) or (At1g69830 and At4g15210) or (At1g69830 and At4g17090) or (At1g69830 and At5g18670)
   KEGG R06159

5. disproportionating enzyme (DPE11_h), EC 2.4.1.25
   2 Starch, X+3 glucose units -> Glucose + Starch, X+5 glucose units  (chloroplast)
   Genes: LOC120088576
   KEGG R06069

6. (starch) phosphorylase (StP1_h), EC 3.2.1.1, 2.4.1.1
   Orthophosphate + Starch, X+2 glucose units -> Glucose 1-phosphate + Starch, X+1 glucose units  (chloroplast)
   Genes: At1g69830 and lcl_NC_052358.1_prot_XP_038901389.1_787